One subsystem of carve_gram_Btheta (inestm28/BioinformaticsDissertation2022), a genome-scale metabolic model of an organism or community that the file does not name: 6 reactions and 5 genes.
The model file names no subsystems; reactions are grouped by the subsystem or pathway that their identifiers have in BiGG, VMH, KEGG or MetaCyc, so a group may be only a fragment of its pathway.

reaction | equation | compartment | EC | gene rule | PMID
Se-Adenosylselenohomocysteine hydrolase | H2O + Se-Adenosylselenohomocysteine → Adenosine + Selenohomocysteine | cytosol | 3.3.1.1 | WP_055229256.1 | -
Se-Adenosylselenohomocysteine hydrolase | H2O + Se-Adenosylselenohomocysteine ⇌ Adenosine + Selenohomocysteine | cytosol | 3.3.1.1 | - | -
Selenate adenylyltransferase | ATP + H+ + Selenate → Adenylylselenate + Diphosphate | cytosol | 2.7.7.4 | WP_011107257.1 or (WP_008760694.1 and WP_011107258.1) | -
Adenylyl-selenate kinase | Adenylylselenate + ATP → 3'-Phosphoadenylylselenate + ADP + H+ | cytosol | 2.7.1.25 | WP_011107257.1 or (WP_008760694.1 and WP_011107258.1) | -
O3-Acetyl-L-serine acetate-lyase (adding hydrogen sulfide), cytosol | O-Acetyl-L-serine + Selenide → Acetate + Selenocysteine | cytosol | 2.5.1.47 | - | -
Selenocysteine lyase (nadph) | Nicotinamide adenine dinucleotide phosphate - reduced + Selenocysteine → L-Alanine + Nicotinamide adenine dinucleotide phosphate + Selenide | cytosol | - | WP_008767609.1 | -

Genes: WP_011107257.1, WP_008760694.1, WP_011107258.1, WP_055229256.1, WP_008767609.1

Subsystem: Selenoamino acid metabolism